Lipopolysaccharide biosynthesis in Campylobacter jejuni subsp jejuni LMG 9081
Subsystem of AGORA2 Campylobacter jejuni subsp jejuni LMG 9081, a genome-scale metabolic model of Campylobacter jejuni subsp jejuni LMG 9081, version 2.01. It holds 30 reactions and 20 genes.

1. 3-deoxy-D-manno-octulosonic-acid 8-phosphate synthease, reversible, EC 2.5.1.55
   D-Arabinose 5-phosphate + Water + Phosphoenolpyruvate <-> 3-Deoxy-D-manno-octulosonate 8-phosphate + hydrogenphosphate  (cytosol)
   Genes: CJE139_RS04545

2. 3-deoxy-manno-octulosonate-8-phosphatase, EC 3.1.3.45
   Water + 3-Deoxy-D-manno-octulosonate 8-phosphate -> 3-Deoxy-D-manno-2-octulosonate + hydrogenphosphate  (cytosol)
   Genes: WP_002872380.1 or CJE139_RS07750

3. 3-deoxy-manno-octulosonate cytidylyltransferase, EC 2.7.7.38
   CTP + 3-Deoxy-D-manno-2-octulosonate -> CMP-3-deoxy-D-manno-octulosonate + Diphosphate  (cytosol)
   Genes: (CJE139_RS03545 or WP_002860776.1) or (WP_002884177.1 or CJE139_RS07260)

4. 3-deoxy-D-manno-octulosonic acid transferase, EC 2.4.99.13
   CMP-3-deoxy-D-manno-octulosonate + KDO-lipid IV(A) <-> CMP + proton + KDO(2)-lipid IV(A)  (cytosol)

5. Endotoxin Synthesis (lauroyl transferase), EC 2.3.1.-
   Dodecanoyl-ACP (n-C12:0ACP) + KDO(2)-lipid IV(A) -> acyl carrier protein + KDO(2)-lipid IV(A) with laurate  (cytosol)
   Genes: CJE139_RS08010

6. Endotoxin Synthesis (myristoyl transferase), EC 2.3.1.-
   KDO(2)-lipid IV(A) with laurate + Myristoyl-ACP (n-C14:0ACP) -> acyl carrier protein + KDO(2)-lipid (A)  (cytosol)

7. heptosyltransferase I (LPS core synthesis), EC 2.4.1.-
   ADP-L-glycero-D-manno-heptose + KDO(2)-lipid (A) -> ADP + proton + heptosyl-kdo2-lipidA  (cytosol)
   Genes: CJE139_RS08015 or WP_002884086.1

8. heptosyltransferase II (LPS core synthesis), EC 2.4.1.-
   ADP-L-glycero-D-manno-heptose + heptosyl-kdo2-lipidA -> ADP + proton + heptosyl-heptosyl-kdo2-lipidA  (cytosol)
   Genes: CJE139_RS05705

9. LPS heptose kinase I (LPS core synthesis), EC 2.7.1.166
   ATP + heptosyl-heptosyl-kdo2-lipidA -> ADP + proton + phospho-heptosyl-heptosyl-kdo2-lipidA  (cytosol)

10. heptosyltransferase III (LPS core synthesis), EC 2.4.1.-
   ADP-L-glycero-D-manno-heptose + phospho-heptosyl-heptosyl-kdo2-lipidA -> ADP + proton + heptosyl-phospho-heptosyl-heptosyl-kdo2-lipidA  (cytosol)

11. LPS heptose kinase II (LPS core synthesis), EC 2.7.1.167
   ATP + heptosyl-phospho-heptosyl-heptosyl-kdo2-lipidA -> ADP + proton + phospho-heptosyl-phospho-heptosyl-heptosyl-kdo2-lipidA  (cytosol)

12. 3-deoxy-D-manno-octulosonic acid transferase III (LPS core biosynthesis), EC 2.4.99.12
   CMP-3-deoxy-D-manno-octulosonate + phospho-heptosyl-phospho-heptosyl-heptosyl-kdo2-lipidA -> CMP + proton + kdo-phospho-heptosyl-phospho-heptosyl-heptosyl-kdo2-lipidA  (cytosol)

13. rhamnosyltransferase I (LPS core biosynthesis), EC 2.4.1.-
   dTDP-L-rhamnose + kdo-phospho-heptosyl-phospho-heptosyl-heptosyl-kdo2-lipidA -> dTDP + proton + inner core oligosaccharide lipid A (E coli)  (cytosol)

14. glucosyltransferase I (LPS core synthesis), EC 2.4.1.-
   inner core oligosaccharide lipid A (E coli) + UDPglucose -> glucosyl-inner core oligosaccharide lipid A + proton + UDP  (cytosol)

15. galactosyltransferase I (LPS core synthesis), EC 2.4.1.-
   glucosyl-inner core oligosaccharide lipid A + UDPglucose -> galactosyl-glucosyl-inner core oligosaccharide lipid A + proton + UDP  (cytosol)

16. glucosyltransferase II (LPS core synthesis), EC 2.4.1.-
   galactosyl-glucosyl-inner core oligosaccharide lipid A + UDPglucose -> glucosyl-galactosyl-glucosyl-inner core oligosaccharide lipid A + proton + UDP  (cytosol)

17. glucosyltransferase III (LPS core synthesis), EC 2.4.1.-
   glucosyl-galactosyl-glucosyl-inner core oligosaccharide lipid A + UDPglucose -> glucosyl-glucosyl-galactosyl-glucosyl-inner core oligosaccharide lipid A + proton + UDP  (cytosol)

18. heptosyltransferase IV (LPS core synthesis), EC 2.4.1.56
   ADP-L-glycero-D-manno-heptose + glucosyl-glucosyl-galactosyl-glucosyl-inner core oligosaccharide lipid A -> ADP + core oligosaccharide lipid A + proton  (cytosol)

19. 3-deoxy-D-manno-octulosonic acid transferase, EC 2.4.99.12
   CMP-3-deoxy-D-manno-octulosonate + 2,3,23-Tetrakis(beta-hydroxymyristoyl)-D-glucosaminyl-1,6-beta-D-glucosamine 1,4-bisphosphate -> CMP + proton + KDO-lipid IV(A)  (cytosol)

20. sedoheptulose 7-phosphate isomerase (reversible), EC 5.3.1.-
   Sedoheptulose 7-phosphate <-> D-Glycero-D-manno-heptose 7-phosphate  (cytosol)

21. D-glycero-D-manno-heptose 7-phosphate kinase, EC 2.7.1.167, 2.7.7.70
   ATP + D-Glycero-D-manno-heptose 7-phosphate -> ADP + D-Glycero-D-manno-heptose 1,7-bisphosphate + proton  (cytosol)

22. D-glycero-D-manno-heptose 1,7-bisphosphate phosphatase, EC 3.1.3.82, 3.1.3.83
   D-Glycero-D-manno-heptose 1,7-bisphosphate + Water -> D-Glycero-D-manno-heptose 1-phosphate + hydrogenphosphate  (cytosol)
   Genes: CJE139_RS05730

23. D-glycero-D-manno-hepose 1-phosphate adenyltransferase, EC 2.7.1.167, 2.7.7.70
   ATP + D-Glycero-D-manno-heptose 1-phosphate + proton -> ADP-D-glycero-D-manno-heptose + Diphosphate  (cytosol)

24. ADP-D-glycero-D-manno-heptose epimerase, EC 5.1.3.20
   ADP-D-glycero-D-manno-heptose -> ADP-L-glycero-D-manno-heptose  (cytosol)
   Genes: CJE139_RS05725

25. dTDP-4-dehydrorhamnose reductase, reversible, EC 1.1.1.133
   dTDP-4-dehydro-6-deoxy-L-mannose(2-) + proton + Nicotinamide adenine dinucleotide phosphate - reduced <-> dTDP-L-rhamnose + Nicotinamide adenine dinucleotide phosphate  (cytosol)

26. UDP-3-O-acetylglucosamine deacetylase, EC 3.5.1.108
   Water + UDP-3-O-(3-hydroxytetradecanoyl)-N-acetylglucosamine -> Acetate + UDP-3-O-(3-hydroxytetradecanoyl)-D-glucosamine  (cytosol)
   Genes: CJE139_RS01535 or WP_002869857.1

27. UDP-3-O-(3-hydroxymyristoyl)glucosamine acyltransferase, EC 2.3.1.191
   (R)-3-Hydroxytetradecanoyl-[acyl-carrier protein] + UDP-3-O-(3-hydroxytetradecanoyl)-D-glucosamine -> acyl carrier protein + proton + UDP-2,3-bis(3-hydroxytetradecanoyl)glucosamine  (cytosol)
   Genes: CJE139_RS05665

28. Lipid A disaccaride synthase, EC 2.4.1.182
   2,3-Bis(3-hydroxytetradecanoyl)-beta-D-glucosaminyl 1-phosphate + UDP-2,3-bis(3-hydroxytetradecanoyl)glucosamine -> proton + Lipid A Disaccharide + UDP  (cytosol)
   Genes: CJE139_RS05295 or WP_002867737.1

29. Tetraacyldisaccharide 4kinase, EC 2.7.1.130
   ATP + Lipid A Disaccharide -> ADP + proton + 2,3,23-Tetrakis(beta-hydroxymyristoyl)-D-glucosaminyl-1,6-beta-D-glucosamine 1,4-bisphosphate  (cytosol)
   Genes: WP_002852582.1 or CJE139_RS03555

30. UDP-sugar hydrolase, EC 3.6.1.45
   Water + UDP-2,3-bis(3-hydroxytetradecanoyl)glucosamine -> 2 proton + 2,3-Bis(3-hydroxytetradecanoyl)-beta-D-glucosaminyl 1-phosphate + UMP  (cytosol)